One subsystem of KBase model GCF_000015125.1, a genome-scale metabolic model of Chlorobium phaeobacteroides DSM 266: 38 reactions and 24 genes.
The model file names no subsystems; reactions are grouped by the subsystem or pathway that their identifiers have in BiGG, VMH, KEGG or MetaCyc, so a group may be only a fragment of its pathway.

1. Lead (Pb+2) ABC transporter
   H2O [cytosol] + ATP [cytosol] + Pb [cytosol] => ADP [cytosol] + Phosphate [cytosol] + H+ [cytosol] + Pb [extracellular space]
   Genes: CPHA266_RS13125

2. oligopeptide-transporting ATPase, EC 3.6.3.23, 3.A.1.5.-
   H2O [cytosol] + ATP [cytosol] + L-alanylglycine [extracellular space] => ADP [cytosol] + Phosphate [cytosol] + H+ [cytosol] + L-alanylglycine [cytosol]
   Genes: CPHA266_RS02890 or CPHA266_RS04560 or (CPHA266_RS02950 and CPHA266_RS09255)

3. Dipeptide transport via ABC system (ala-thr), EC 3.A.1.5.-
   H2O [cytosol] + ATP [cytosol] + ala-L-Thr-L [extracellular space] => ADP [cytosol] + Phosphate [cytosol] + H+ [cytosol] + ala-L-Thr-L [cytosol]
   Genes: CPHA266_RS02890 or CPHA266_RS04560 or (CPHA266_RS02950 and CPHA266_RS09255)

4. Dipeptide transport via ABC system (ala-glu), EC 3.A.1.5.-
   H2O [cytosol] + ATP [cytosol] + ala-L-glu-L [extracellular space] => ADP [cytosol] + Phosphate [cytosol] + H+ [cytosol] + ala-L-glu-L [cytosol]
   Genes: CPHA266_RS02890 or CPHA266_RS04560 or (CPHA266_RS09255 and CPHA266_RS02950)

5. salicin transport via PEP:Pyr PTS
   Phosphoenolpyruvate [cytosol] + Salicin [extracellular space] <=> Pyruvate [cytosol] + Salicin-6P [cytosol]
   Genes: CPHA266_RS01750

6. oligopeptide-transporting ATPase, EC 3.6.3.23, 3.A.1.5.-
   H2O [cytosol] + ATP [cytosol] + Cys-Gly [extracellular space] => ADP [cytosol] + Phosphate [cytosol] + H+ [cytosol] + Cys-Gly [cytosol]
   Genes: CPHA266_RS02890 or CPHA266_RS04560 or (CPHA266_RS02950 and CPHA266_RS09255)

7. Ammonia transport via diffusion
   NH3 [extracellular space] <=> NH3 [cytosol]
   Genes: CPHA266_RS13855

8. oligopeptide-transporting ATPase, EC 3.6.3.23, 3.A.1.5.-
   H2O [cytosol] + ATP [cytosol] + Gly-Met [extracellular space] => ADP [cytosol] + Phosphate [cytosol] + H+ [cytosol] + Gly-Met [cytosol]
   Genes: CPHA266_RS02890 or CPHA266_RS04560 or (CPHA266_RS02950 and CPHA266_RS09255)

9. cytochrome oxidase bo3 (ubiquinol-8: 2.5 protons)
   0.5 O2 [cytosol] + 2.5 H+ [cytosol] + Ubiquinol-8 [cytosol] => H2O [cytosol] + 2.5 H+ [extracellular space] + Ubiquinone-8 [cytosol]
   Genes: (CPHA266_RS03640 and CPHA266_RS03645) or (CPHA266_RS00915 and CPHA266_RS00545) or (CPHA266_RS02235 and CPHA266_RS02230) or (CPHA266_RS03630 and CPHA266_RS03635)

10. oligopeptide-transporting ATPase, EC 3.6.3.23, 3.A.1.5.-
   H2O [cytosol] + ATP [cytosol] + ala-L-asp-L [extracellular space] => ADP [cytosol] + Phosphate [cytosol] + H+ [cytosol] + ala-L-asp-L [cytosol]
   Genes: CPHA266_RS02890 or CPHA266_RS04560 or (CPHA266_RS09255 and CPHA266_RS02950)

11. Gly-Phe ABC transporters, EC 3.A.1.5.-
   H2O [cytosol] + ATP [cytosol] + Gly-Phe [extracellular space] => ADP [cytosol] + Phosphate [cytosol] + H+ [cytosol] + Gly-Phe [cytosol]
   Genes: CPHA266_RS02890 or CPHA266_RS04560 or (CPHA266_RS09255 and CPHA266_RS02950)

12. Gly-Cys ABC transporters, EC 3.A.1.5.-
   H2O [cytosol] + ATP [cytosol] + Gly-Cys [extracellular space] => ADP [cytosol] + Phosphate [cytosol] + H+ [cytosol] + Gly-Cys [cytosol]
   Genes: CPHA266_RS02890 or CPHA266_RS04560 or (CPHA266_RS09255 and CPHA266_RS02950)

13. oligopeptide-transporting ATPase, EC 3.6.3.23, 3.A.1.5.-
   H2O [cytosol] + ATP [cytosol] + Gly-Gln [extracellular space] => ADP [cytosol] + Phosphate [cytosol] + H+ [cytosol] + Gly-Gln [cytosol]
   Genes: CPHA266_RS02890 or CPHA266_RS04560 or (CPHA266_RS09255 and CPHA266_RS02950)

14. ATP phosphohydrolase (vitamin B12-importing), EC 3.6.3.33
   H2O [cytosol] + ATP [cytosol] + Vitamin B12r [extracellular space] => ADP [cytosol] + Phosphate [cytosol] + H+ [cytosol] + Vitamin B12r [cytosol]
   Genes: CPHA266_RS05795 and CPHA266_RS05790 and CPHA266_RS05745 and CPHA266_RS02315

15. ZN2t4
   Zn2+ [cytosol] + H+ [extracellular space] + K+ [extracellular space] <=> Zn2+ [extracellular space] + H+ [cytosol] + K+ [cytosol]
   Genes: CPHA266_RS03610

16. Gly-Try ABC transporters, EC 3.A.1.5.-
   H2O [cytosol] + ATP [cytosol] + Gly-Tyr [extracellular space] => ADP [cytosol] + Phosphate [cytosol] + H+ [cytosol] + Gly-Tyr [cytosol]
   Genes: CPHA266_RS02890 or CPHA266_RS04560 or (CPHA266_RS09255 and CPHA266_RS02950)

17. cobalt transport in/out via permease (no H+)
   Co2+ [cytosol] <=> Co2+ [extracellular space]
   Genes: CPHA266_RS09910

18. chlorideion transport out via diffusion
   Cl- [cytosol] <=> Cl- [extracellular space]
   Genes: CPHA266_RS06415

19. oligopeptide-transporting ATPase, EC 3.6.3.23, 3.A.1.5.-
   H2O [cytosol] + ATP [cytosol] + Ala-Leu [extracellular space] => ADP [cytosol] + Phosphate [cytosol] + H+ [cytosol] + Ala-Leu [cytosol]
   Genes: CPHA266_RS02890 or CPHA266_RS04560 or (CPHA266_RS02950 and CPHA266_RS09255)

20. cadminum transport out via antiport
   H+ [extracellular space] + K+ [extracellular space] + Cd2+ [cytosol] <=> H+ [cytosol] + K+ [cytosol] + Cd2+ [extracellular space]
   Genes: CPHA266_RS03610

21. oligopeptide-transporting ATPase, EC 3.6.3.23
   H2O [cytosol] + ATP [cytosol] + gly-asp-L [extracellular space] => ADP [cytosol] + Phosphate [cytosol] + H+ [cytosol] + gly-asp-L [cytosol]
   Genes: CPHA266_RS02890 or CPHA266_RS04560 or (CPHA266_RS02950 and CPHA266_RS09255)

22. Hypoxanthine ion-coupled transport
   H+ [extracellular space] + HYXN [extracellular space] <=> H+ [cytosol] + HYXN [cytosol]
   Genes: CPHA266_RS09740

23. Dipeptide transport via ABC system (gly-pro-L), EC 3.A.1.5.-
   H2O [cytosol] + ATP [cytosol] + gly-pro-L [extracellular space] => ADP [cytosol] + Phosphate [cytosol] + H+ [cytosol] + gly-pro-L [cytosol]
   Genes: CPHA266_RS02890 or CPHA266_RS04560 or (CPHA266_RS02950 and CPHA266_RS09255)

24. sulfate transport in via proton symport, EC 2.A.53.-.-
   Sulfate [extracellular space] + H+ [extracellular space] <=> Sulfate [cytosol] + H+ [cytosol]
   Genes: CPHA266_RS04730

25. Gly-Leu ABC transporters, EC 3.A.1.5.-
   H2O [cytosol] + ATP [cytosol] + Gly-Leu [extracellular space] => ADP [cytosol] + Phosphate [cytosol] + H+ [cytosol] + Gly-Leu [cytosol]
   Genes: CPHA266_RS02890 or CPHA266_RS04560 or (CPHA266_RS02950 and CPHA266_RS09255)

26. O2 transport via diffusion
   O2 [extracellular space] <=> O2 [cytosol]

27. Vitamin ABC transport
   H2O [cytosol] + ATP [cytosol] + Vitamin B12 [extracellular space] => ADP [cytosol] + Phosphate [cytosol] + H+ [cytosol] + Vitamin B12 [cytosol]
   Genes: CPHA266_RS05795 and CPHA266_RS05790 and CPHA266_RS05745 and CPHA266_RS02315

28. Dipeptide transport via ABC system (gly-glu)
   H2O [cytosol] + ATP [cytosol] + gly-glu-L [extracellular space] => ADP [cytosol] + Phosphate [cytosol] + H+ [cytosol] + gly-glu-L [cytosol]
   Genes: CPHA266_RS02890 or CPHA266_RS04560 or (CPHA266_RS02950 and CPHA266_RS09255)

29. oligopeptide-transporting ATPase, EC 3.6.3.23, 3.A.1.5.-
   H2O [cytosol] + ATP [cytosol] + Ala-Gln [extracellular space] => ADP [cytosol] + Phosphate [cytosol] + H+ [cytosol] + Ala-Gln [cytosol]
   Genes: CPHA266_RS02890 or CPHA266_RS04560 or (CPHA266_RS02950 and CPHA266_RS09255)

30. Dipeptide transport via ABC system (met-ala), EC 3.A.1.5.-
   H2O [cytosol] + ATP [cytosol] + met-L-ala-L [extracellular space] => ADP [cytosol] + Phosphate [cytosol] + H+ [cytosol] + met-L-ala-L [cytosol]
   Genes: CPHA266_RS02890 or CPHA266_RS04560 or (CPHA266_RS02950 and CPHA266_RS09255)

31. Dipeptide transport via ABC system (gly-asn), EC 3.A.1.5.-
   H2O [cytosol] + ATP [cytosol] + gly-asn-L [extracellular space] => ADP [cytosol] + Phosphate [cytosol] + H+ [cytosol] + gly-asn-L [cytosol]
   Genes: CPHA266_RS02890 or CPHA266_RS04560 or (CPHA266_RS02950 and CPHA266_RS09255)

32. oligopeptide-transporting ATPase, EC 3.6.3.23, 3.A.1.5.-
   H2O [cytosol] + ATP [cytosol] + Ala-His [extracellular space] => ADP [cytosol] + Phosphate [cytosol] + H+ [cytosol] + Ala-His [cytosol]
   Genes: CPHA266_RS02890 or CPHA266_RS04560 or (CPHA266_RS02950 and CPHA266_RS09255)

33. CO2 transporter via diffusion
   CO2 [extracellular space] <=> CO2 [cytosol]

34. transport of 4-hydroxybenzyl alcohol [extraorganism-cytosol](passive)
   4-Hydroxy-benzylalcohol [cytosol] => 4-Hydroxy-benzylalcohol [extracellular space]

35. Copper transport via ABC system
   H2O [cytosol] + ATP [cytosol] + Cu2+ [extracellular space] => ADP [cytosol] + Phosphate [cytosol] + Cu2+ [cytosol] + H+ [cytosol]
   Genes: CPHA266_RS13125

36. Copper-transporting ATPase, EC 3.6.3.-, 3.6.3.4, 3.A.3.-.-
   H2O [cytosol] + ATP [cytosol] + Cu2+ [cytosol] => ADP [cytosol] + Phosphate [cytosol] + Cu2+ [extracellular space] + H+ [cytosol]
   Genes: CPHA266_RS13125

37. Mg2+-importing ATPase, EC 3.6.3.2, 7.2.2.m
   H2O [cytosol] + ATP [cytosol] + Mg [extracellular space] => ADP [cytosol] + Phosphate [cytosol] + H+ [cytosol] + Mg [cytosol]

38. magnesium transport in/out via permease (no H+), EC 1.A.35.-.-
   Mg [cytosol] <=> Mg [extracellular space]
   Genes: CPHA266_RS09910

Genes: CPHA266_RS13125, CPHA266_RS02890, CPHA266_RS04560, CPHA266_RS02950, CPHA266_RS09255, CPHA266_RS01750, CPHA266_RS13855, CPHA266_RS03640, CPHA266_RS03645, CPHA266_RS00915, CPHA266_RS00545, CPHA266_RS02235, CPHA266_RS02230, CPHA266_RS03630, CPHA266_RS03635, CPHA266_RS05795, CPHA266_RS05790, CPHA266_RS05745, CPHA266_RS02315, CPHA266_RS03610, CPHA266_RS09910, CPHA266_RS06415, CPHA266_RS09740, CPHA266_RS04730

Subsystem: Transport